One subsystem of C_acetobutylicum (DriesClose/Validation-PaRMMoSaHN), a genome-scale metabolic model of an organism or community that the file does not name: 28 reactions and 10 genes.

reaction | equation | compartment | EC | gene rule | PMID
Glycerol:NAD+ oxidoreductase | NAD + Glycerol <=> H+ + NADH + D-Glyceraldehyde | cytosol | 1.1.1.1 | BCPNCO_10105 or BCPNCO_17245 or BCPNCO_19285 or BCPNCO_19935 | -
Glycerol:NADP+ oxidoreductase | NADP + Glycerol <=> H+ + NADPH + D-Glyceraldehyde | cytosol | 1.1.1.2 | BCPNCO_10105 or BCPNCO_16855 or BCPNCO_16860 or BCPNCO_17335 | -
Xylitol:NADP+ oxidoreductase | NADP + Xylitol <=> H+ + NADPH + Xylose | cytosol | 1.1.1.21, 1.1.1.139 | BCPNCO_10105 | -
L-Arabitol:NAD+ 1-oxidoreductase | NAD + L-Lyxitol <=> H+ + NADH + L-Arabinose | cytosol | 1.1.1.21, 1.1.1.139 | BCPNCO_10105 | -
L-Arabitol:NADP+ 1-oxidoreductase | NADP + L-Lyxitol <=> H+ + NADPH + L-Arabinose | cytosol | 1.1.1.21, 1.1.1.139 | BCPNCO_10105 | -
D-Glucitol:NADP+ 1-oxidoreductase | NADP + Sorbitol <=> H+ + D-Glucose + NADPH | cytosol | 1.1.1.21, 1.1.1.139 | BCPNCO_10105 | -
L-arabinitol:NAD+ 4-oxidoreductase (L-xylulose-forming) | NAD + L-Lyxitol <=> H+ + NADH + L-Lyxulose | cytosol | 1.1.1.12 | BCPNCO_02035 or BCPNCO_13265 or BCPNCO_18240 | -
Xylitol:NADP+ 4-oxidoreductase (L-xylulose-forming) | NADP + Xylitol <=> H+ + NADPH + L-Lyxulose | cytosol | 1.1.1.10 | BCPNCO_02035 or BCPNCO_13265 | -
Propane-1,2-diol:NAD+ 1-oxidoreductase | NADP + 1,2-Propanediol <=> H+ + NADPH + Lactaldehyde | cytosol | 1.1.1.21, 1.1.1.139 | BCPNCO_10105 | -
Lactaldehyde:NAD+ 1-oxidoreductase | NAD + Lactaldehyde <=> H+ + NADH + 2-Oxopropanal | cytosol | 1.1.1.21, 1.1.1.139 | BCPNCO_10105 | -
(R)-Lactaldehyde:NAD+ oxidoreductase | NAD + D-Lactaldehyde <=> H+ + NADH + 2-Oxopropanal | cytosol | 1.1.1.78 | BCPNCO_10105 | -
Lactaldehyde:NAD+ 1-oxidoreductase | NAD + L-Lactaldehyde <=> H+ + NADH + 2-Oxopropanal | cytosol | 1.1.1.21, 1.1.1.139 | BCPNCO_10105 | -
Alditol:NAD+ 1-oxidoreductase | NAD + Alditol <=> H+ + NADH + Aldose | cytosol | 1.1.1.21, 1.1.1.139 | BCPNCO_10105 | -
Alditol:NADP+ 1-oxidoreductase | NADP + Alditol <=> H+ + NADPH + Aldose | cytosol | 1.1.1.21, 1.1.1.139 | BCPNCO_10105 | -
galactitol:NAD+ 1-oxidoreductase | H+ + NADH + Galactose <=> NAD + Dulcose | cytosol | 1.1.1.21, 1.1.1.139 | BCPNCO_10105 | -
galactitol:NADP+ 1-oxidoreductase | H+ + NADPH + Galactose <=> NADP + Dulcose | cytosol | 1.1.1.21, 1.1.1.139 | BCPNCO_10105 | -
galactitol:NAD+ 1-oxidoreductase | H+ + NADH + beta D-Galactose <=> NAD + Dulcose | cytosol | 1.1.1.21, 1.1.1.139 | BCPNCO_10105 | -
galactitol:NAD+ 1-oxidoreductase | H+ + NADH + alpha-D-Galactose <=> NAD + Dulcose | cytosol | 1.1.1.21, 1.1.1.139 | BCPNCO_10105 | -
galactitol:NADP+ 1-oxidoreductase | H+ + NADPH + beta D-Galactose <=> NADP + Dulcose | cytosol | 1.1.1.21, 1.1.1.139 | BCPNCO_10105 | -
galactitol:NADP+ 1-oxidoreductase | H+ + NADPH + alpha-D-Galactose <=> NADP + Dulcose | cytosol | 1.1.1.21, 1.1.1.139 | BCPNCO_10105 | -
xylitol:NADP+ oxidoreductase | NADP + Xylitol <=> H+ + NADPH + alpha-D-Xylose | cytosol | 1.1.1.21, 1.1.1.139 | BCPNCO_10105 | -
xylitol:NADP+ oxidoreductase | NADP + Xylitol <=> H+ + NADPH + beta-D-Xylose | cytosol | 1.1.1.21, 1.1.1.139 | BCPNCO_10105 | -
L-Arabitol:NAD+ 1-oxidoreductase | NAD + L-Lyxitol <=> H+ + NADH + beta-L-Arabinose | cytosol | 1.1.1.21, 1.1.1.139 | BCPNCO_10105 | -
L-Arabitol:NADP+ 1-oxidoreductase | NADP + L-Lyxitol <=> H+ + NADPH + beta-L-Arabinose | cytosol | 1.1.1.21, 1.1.1.139 | BCPNCO_10105 | -
L-Arabitol:NAD+ 1-oxidoreductase | NAD + L-Lyxitol <=> H+ + NADH + alpha-L-Arabinose | cytosol | 1.1.1.21, 1.1.1.139 | BCPNCO_10105 | -
L-Arabitol:NADP+ 1-oxidoreductase | NADP + L-Lyxitol <=> H+ + NADPH + alpha-L-Arabinose | cytosol | 1.1.1.21, 1.1.1.139 | BCPNCO_10105 | -
Propane-1,2-diol:NAD+ 1-oxidoreductase | NADP + (2S)-propane-1,2-diol <=> H+ + NADPH + L-Lactaldehyde | cytosol | 1.1.1.21, 1.1.1.139 | BCPNCO_10105 | -
Propane-1,2-diol:NAD+ 1-oxidoreductase | NADP + (R)-1,2-Propanediol <=> H+ + NADPH + D-Lactaldehyde | cytosol | 1.1.1.21, 1.1.1.139 | BCPNCO_10105 | -

Genes: BCPNCO_10105, BCPNCO_17245, BCPNCO_19285, BCPNCO_19935, BCPNCO_16855, BCPNCO_16860, BCPNCO_17335, BCPNCO_02035, BCPNCO_13265, BCPNCO_18240

Subsystem: L-arabinose degradation II